iJL197 (jclachance/iJL208): Pentose Phosphate Pathway
Organism: an organism or community that the file does not name
5 reactions and 5 genes.

1. 6-phosphogluconolactonase (PGL), EC 3.1.1.31
   6-phospho-D-glucono-1,5-lactone + H2O → 6-Phospho-D-gluconate + H+  (cytosol)
   Genes: Mfl031 Closed in the default model.

2. ribose-5-phosphate isomerase (RPI), EC 5.3.1.6
   alpha-D-Ribose 5-phosphate ⇌ D-Ribulose 5-phosphate  (cytosol)
   Genes: Mfl105

3. ribulose 5-phosphate 3-epimerase (RPE), EC 5.1.3.1
   D-Ribulose 5-phosphate ⇌ D-Xylulose 5-phosphate  (cytosol)
   Genes: Mfl223 or Mfl640

4. transketolase (TKT1), EC 2.2.1.1
   alpha-D-Ribose 5-phosphate + D-Xylulose 5-phosphate → Glyceraldehyde 3-phosphate + Sedoheptulose 7-phosphate  (cytosol)
   Genes: Mfl349 Closed in the default model.

5. transketolase (TKT2), EC 2.2.1.1
   D-Erythrose 4-phosphate + D-Xylulose 5-phosphate → D-Fructose 6-phosphate + Glyceraldehyde 3-phosphate  (cytosol)
   Genes: Mfl349 Closed in the default model.